# Nucleotide metabolism - Bifidobacterium animalis subsp. lactis Bl-04
KEGG pathway blc01232
Organism: Bifidobacterium animalis subsp. lactis Bl-04 (Prokaryotes > Bacteria > Actinomycetota > Bifidobacterium)
Genes are placed on KEGG's reference pathway by orthology. The organism may not use every step.
Class: Pathway map

## Guanine ribonucleotide biosynthesis, IMP => GDP,GTP (module M00050, partly present)
1) IMP => Xanthosine 5'-phosphate. IMP + NAD+ + H2O <=> Xanthosine 5'-phosphate + NADH + H+ (R01130, EC 1.1.1.205). Catalysed by IMP dehydrogenase: Balac_0528, Balac_0769.
2) Xanthosine 5'-phosphate => GMP. ATP + Xanthosine 5'-phosphate + Ammonia <=> AMP + Diphosphate + GMP (R01230, EC 6.3.5.2). Catalysed by GMP synthase (glutamine-hydrolysing): guaA (Balac_0970). Alternatively: ATP + Xanthosine 5'-phosphate + L-Glutamine + H2O <=> AMP + Diphosphate + GMP + L-Glutamate (R01231, EC 6.3.5.2). Catalysed by GMP synthase (glutamine-hydrolysing): guaA.
3) GMP <=> GDP. ATP + GMP <=> ADP + GDP (R00332, EC 2.7.4.8). Catalysed by guanylate kinase: Balac_0628.
4) GDP <=> GTP. Reaction R00330. No gene is listed for this step.

## Deoxyribonucleotide biosynthesis, ADP/GDP/CDP/UDP => dATP/dGTP/dCTP/dUTP (module M00053, partly present)
1) ADP => dADP. dADP + Thioredoxin disulfide + H2O <=> Thioredoxin + ADP (R02017, EC 1.17.4.1). Catalysed by ribonucleoside-diphosphate reductase alpha chain: Balac_0327; ribonucleoside-diphosphate reductase beta chain: nrdF (Balac_0326).
2) dADP <=> dATP. Reaction R01137. No gene is listed for this step.
3) New starting compound: GDP => dGDP. dGDP + Thioredoxin disulfide + H2O <=> GDP + Thioredoxin (R02019, EC 1.17.4.1). Catalysed by ribonucleoside-diphosphate reductase alpha chain: Balac_0327; ribonucleoside-diphosphate reductase beta chain: nrdF.
4) dGDP <=> dGTP. Reaction R01857. No gene is listed for this step.
5) New starting compound: CDP => dCDP. dCDP + Thioredoxin disulfide + H2O <=> Thioredoxin + CDP (R02024, EC 1.17.4.1). Catalysed by ribonucleoside-diphosphate reductase alpha chain: Balac_0327; ribonucleoside-diphosphate reductase beta chain: nrdF.
6) dCDP <=> dCTP. Reaction R02326. No gene is listed for this step.
7) New starting compound: UDP <=> dUDP. dUDP + Thioredoxin disulfide + H2O <=> Thioredoxin + UDP (R02018, EC 1.17.4.1). Catalysed by ribonucleoside-diphosphate reductase alpha chain: Balac_0327; ribonucleoside-diphosphate reductase beta chain: nrdF.
8) dUDP <=> dUTP. Reaction R02331. No gene is listed for this step.

## Pyrimidine deoxyribonucleotide biosynthesis, UDP => dTTP (module M00938, partly present)
1) UDP <=> dUDP. Reaction R02018 (Balac_0327, nrdF), as in step 7 of module M00053.
2) dUDP <=> dUTP. Reaction R02331. No gene is listed for this step.
3) dUTP => dUMP. dUTP + H2O <=> dUMP + Diphosphate (R02100, EC 3.6.1.23). Catalysed by dUTP diphosphatase: Balac_1092.
4) dUMP => dTMP. dUMP + 5,10-Methylenetetrahydrofolate <=> Dihydrofolate + dTMP (R02101, EC 2.1.1.45). Catalysed by thymidylate synthase: thyA (Balac_0457).
5) dTMP => dTDP. ATP + dTMP <=> ADP + dTDP (R02094, EC 2.7.4.9). Catalysed by dTMP kinase: Balac_0222.
6) dTDP <=> dTTP. Reaction R02093. No gene is listed for this step.

## Adenine ribonucleotide degradation, AMP => Urate (module M00958, partly present)
1) AMP => IMP. Reaction R00181. No gene is listed for this step.
2) IMP => Inosine. IMP + H2O <=> Inosine + Orthophosphate (R01126, EC 3.1.3.5). Catalysed by 5'-nucleotidase: Balac_0464.
3) From the substrate of step 1: AMP => Adenosine. AMP + H2O <=> Adenosine + Orthophosphate (R00183, EC 3.1.3.5). Catalysed by 5'-nucleotidase: Balac_0464.
4) Adenosine => Inosine. Adenosine + H2O <=> Inosine + Ammonia (R01560, EC 3.5.4.4). Catalysed by purine-nucleoside/S-methyl-5'-thioadenosine phosphorylase / adenosine deaminase: Balac_0332.
5) Inosine <=> Hypoxanthine. Inosine + Orthophosphate <=> Hypoxanthine + alpha-D-Ribose 1-phosphate (R01863, EC 2.4.2.1). Catalysed by purine-nucleoside/S-methyl-5'-thioadenosine phosphorylase / adenosine deaminase: Balac_0332.
6) Hypoxanthine => Xanthine. Reaction R01768 or R01769. No gene is listed for this step.
7) Xanthine => Urate. Reaction R02103 or R02107. No gene is listed for this step.

## Adenine ribonucleotide biosynthesis, IMP => ADP,ATP (module M00049, partly present)
1) IMP => N6-(1,2-Dicarboxyethyl)-AMP. GTP + IMP + L-Aspartate <=> GDP + Orthophosphate + N6-(1,2-Dicarboxyethyl)-AMP (R01135, EC 6.3.4.4). Catalysed by adenylosuccinate synthase: Balac_0129.
2) N6-(1,2-Dicarboxyethyl)-AMP => AMP. N6-(1,2-Dicarboxyethyl)-AMP <=> Fumarate + AMP (R01083, EC 4.3.2.2). Catalysed by adenylosuccinate lyase: Balac_0644.
3) AMP <=> ADP. ATP + AMP <=> 2 ADP (R00127, EC 2.7.4.3). Catalysed by adenylate kinase: adk (Balac_0403).
4) ADP <=> ATP. Reaction R00331. No gene is listed for this step.

## Pyrimidine ribonucleotide biosynthesis, UMP => UDP/UTP,CDP/CTP (module M00052, partly present)
1) UMP <=> UDP. ATP + UMP <=> ADP + UDP (R00158, EC 2.7.4.22). Catalysed by uridylate kinase: Balac_0775.
2) UDP <=> UTP. Reaction R00156. No gene is listed for this step.
3) UTP => CTP. ATP + UTP + Ammonia <=> ADP + Orthophosphate + CTP (R00571, EC 6.3.4.2). Catalysed by CTP synthase: Balac_0922. Alternatively: ATP + UTP + L-Glutamine + H2O <=> ADP + Orthophosphate + CTP + L-Glutamate (R00573, EC 6.3.4.2). Catalysed by CTP synthase: Balac_0922.
4) CTP <=> CDP. Reaction R00570. No gene is listed for this step.

## Guanine ribonucleotide degradation, GMP => Urate (module M00959, partly present)
1) GMP => Guanosine. GMP + H2O <=> Guanosine + Orthophosphate (R01227, EC 3.1.3.5). Catalysed by 5'-nucleotidase: Balac_0464.
2) Guanosine <=> Guanine. Guanosine + Orthophosphate <=> Guanine + alpha-D-Ribose 1-phosphate (R02147, EC 2.4.2.1). Catalysed by purine-nucleoside/S-methyl-5'-thioadenosine phosphorylase / adenosine deaminase: Balac_0332.
3) Guanine => Xanthine. Reaction R01676. No gene is listed for this step.
4) Xanthine => Urate. Reaction R02103 or R02107. No gene is listed for this step.

## Further reactions
* Adenine <=> AMP. AMP + Diphosphate <=> Adenine + 5-Phospho-alpha-D-ribose 1-diphosphate (R00190, EC 2.4.2.7). Catalysed by adenine phosphoribosyltransferase: Balac_0818.
* Adenine => Hypoxanthine. Adenine + H2O <=> Hypoxanthine + Ammonia (R01244, EC 3.5.4.2). Catalysed by adenine deaminase: Balac_0959.
* Hypoxanthine => IMP. IMP + Diphosphate <=> Hypoxanthine + 5-Phospho-alpha-D-ribose 1-diphosphate (R01132, EC 2.4.2.8). Catalysed by hypoxanthine phosphoribosyltransferase: Balac_0498.
* dGMP => Deoxyguanosine. dGMP + H2O <=> Deoxyguanosine + Orthophosphate (R01968, EC 3.1.3.5). Catalysed by 5'-nucleotidase: Balac_0464.
* Guanine => GMP. GMP + Diphosphate <=> Guanine + 5-Phospho-alpha-D-ribose 1-diphosphate (R01229, EC 2.4.2.22, 2.4.2.8). Catalysed by hypoxanthine phosphoribosyltransferase: Balac_0498; xanthine phosphoribosyltransferase: Balac_0946.
* dGMP <=> dGDP. ATP + dGMP <=> ADP + dGDP (R02090, EC 2.7.4.8). Catalysed by guanylate kinase: Balac_0628.
* Uracil => UMP. UMP + Diphosphate <=> Uracil + 5-Phospho-alpha-D-ribose 1-diphosphate (R00966, EC 2.4.2.9). Catalysed by uracil phosphoribosyltransferase: upp (Balac_0200).
* UMP => Uridine. UMP + H2O <=> Uridine + Orthophosphate (R00963, EC 3.1.3.5). Catalysed by 5'-nucleotidase: Balac_0464.
* Uridine => Uracil. Uridine + H2O <=> Uracil + D-Ribose (R01080, EC 3.2.2.3). Catalysed by inosine/uridine nucleosidase: Balac_1438.
* CMP => Cytidine. CMP + H2O <=> Cytidine + Orthophosphate (R00511, EC 3.1.3.5). Catalysed by 5'-nucleotidase: Balac_0464.
* dUMP => dUDP. ATP + dUMP <=> ADP + dUDP (R02098, EC 2.7.4.9). Catalysed by dTMP kinase: Balac_0222.
* dUMP => Deoxyuridine. dUMP + H2O <=> Deoxyuridine + Orthophosphate (R02102, EC 3.1.3.5). Catalysed by 5'-nucleotidase: Balac_0464.
* dCMP => Deoxycytidine. dCMP + H2O <=> Deoxycytidine + Orthophosphate (R01664, EC 3.1.3.5). Catalysed by 5'-nucleotidase: Balac_0464.
* dCTP => dUTP. dCTP + H2O <=> dUTP + Ammonia (R02325, EC 3.5.4.13). Catalysed by dCTP deaminase: dcd (Balac_1606).
* dTMP => Thymidine. dTMP + H2O <=> Thymidine + Orthophosphate (R01569, EC 3.1.3.5). Catalysed by 5'-nucleotidase: Balac_0464.
* dTTP => dTMP. dTTP + H2O <=> dTMP + Diphosphate (R11323, EC 3.6.1.-). Catalysed by nucleoside triphosphate pyrophosphatase: Balac_1407.
* Inosine => Hypoxanthine. Inosine + H2O <=> Hypoxanthine + D-Ribose (R01770, EC 3.2.2.2). Catalysed by inosine/uridine nucleosidase: Balac_1438.
* Adenosine <=> Adenine. Adenosine + Orthophosphate <=> Adenine + alpha-D-Ribose 1-phosphate (R01561, EC 2.4.2.1). Catalysed by purine-nucleoside/S-methyl-5'-thioadenosine phosphorylase / adenosine deaminase: Balac_0332.
* Xanthine => Xanthosine 5'-phosphate. Xanthosine 5'-phosphate + Diphosphate <=> Xanthine + 5-Phospho-alpha-D-ribose 1-diphosphate (R02142, EC 2.4.2.22, 2.4.2.8). Catalysed by hypoxanthine phosphoribosyltransferase: Balac_0498; xanthine phosphoribosyltransferase: Balac_0946.
* Xanthosine 5'-phosphate => Xanthosine. Xanthosine 5'-phosphate + H2O <=> Xanthosine + Orthophosphate (R02719, EC 3.1.3.5). Catalysed by 5'-nucleotidase: Balac_0464.
* ATP => dATP. ATP + Formate <=> dATP + CO2 + H2O (R11634, EC 1.1.98.6). Catalysed by ribonucleoside-triphosphate reductase (formate): Balac_1315.
* GTP => dGTP. GTP + Formate <=> dGTP + CO2 + H2O (R11633, EC 1.1.98.6). Catalysed by ribonucleoside-triphosphate reductase (formate): Balac_1315.
* UTP => UMP. UTP + H2O <=> UMP + Diphosphate (R00662, EC 3.6.1.-). Catalysed by nucleoside triphosphate pyrophosphatase: Balac_1407.
* UTP => dUTP. UTP + Formate <=> dUTP + CO2 + H2O (R11635, EC 1.1.98.6). Catalysed by ribonucleoside-triphosphate reductase (formate): Balac_1315.
* CTP => CMP. CTP + H2O <=> CMP + Diphosphate (R00515, EC 3.6.1.-). Catalysed by nucleoside triphosphate pyrophosphatase: Balac_1407.
* CTP => dCTP. CTP + Formate <=> dCTP + CO2 + H2O (R11636, EC 1.1.98.6). Catalysed by ribonucleoside-triphosphate reductase (formate): Balac_1315.
* XTP => Xanthosine 5'-phosphate. XTP + H2O <=> Xanthosine 5'-phosphate + Diphosphate (R02720, EC 3.6.1.66). Catalysed by XTP/dITP diphosphohydrolase: Balac_0287.
* dITP => 2'-Deoxyinosine 5'-phosphate. dITP + H2O <=> 2'-Deoxyinosine 5'-phosphate + Diphosphate (R03531, EC 3.6.1.66). Catalysed by XTP/dITP diphosphohydrolase: Balac_0287.
* 2'-Deoxyinosine 5'-phosphate => Deoxyinosine. 2'-Deoxyinosine 5'-phosphate + H2O <=> Deoxyinosine + Orthophosphate (R12958, EC 3.1.3.5). Catalysed by 5'-nucleotidase: Balac_0464.
* dAMP <=> dADP. ATP + dAMP <=> ADP + dADP (R01547, EC 2.7.4.3). Catalysed by adenylate kinase: adk.
* dAMP => Deoxyadenosine. dAMP + H2O <=> Deoxyadenosine + Orthophosphate (R02088, EC 3.1.3.5). Catalysed by 5'-nucleotidase: Balac_0464.
